# Acarbose and validamycin biosynthesis - Sphingopyxis sp. USTB-05
KEGG pathway spus00525
Organism: Sphingopyxis sp. USTB-05 (Prokaryotes > Bacteria > Alphaproteobacteria > Sphingopyxis)
The steps and any description are KEGG's general ones. This genome's genes are matched to them by orthology.
Class: Metabolism > Biosynthesis of other secondary metabolites

## Reactions
D-Glucose 1-phosphate => dTDP-glucose. dTTP + D-Glucose 1-phosphate <=> Diphosphate + dTDP-glucose (R02328, EC 2.7.7.24). Catalysed by glucose-1-phosphate thymidylyltransferase: rfbA (KEC45_07430).
dTDP-glucose => dTDP-4-oxo-6-deoxy-D-glucose. dTDP-glucose <=> dTDP-4-oxo-6-deoxy-D-glucose + H2O (R06513, EC 4.2.1.46). Catalysed by dTDP-glucose 4,6-dehydratase: rfbB (KEC45_07440).

## Compounds on the reference map, across all species
D-Glucose 1-phosphate; dTDP-glucose; dTDP-4-amino-4,6-dideoxy-D-glucose; Acarbose; dTDP-4-oxo-6-deoxy-D-glucose; Validamycin A; 2-epi-5-epi-Valiolone; 2-epi-5-epi-Valiolone 7-phosphate; 5-epi-Valiolone 7-phosphate; 5-epi-Valiolone; 2-Keto-5-epi-valiolone; Valienone; Valienone 7-phosphate; Salbostatin; Cetoniacytone A; Validoxylamine A; alpha-D-Sedoheptulopyranose 7-phosphate; Acarbose 7IV-phosphate; 5-epi-Valiolol 7-phosphate; 1-epi-Valienol 7-phosphate; 1,7-Diphospho-1-epi-valienol; NDP-1-epi-valienol 7-phosphate; dTDP-acarviose-7-phosphate; 1-epi-Valienol 1-phosphate; NDP-1-epi-valienol; Salbostatin 6'-phosphate; Validamine 7-phosphate; Validone 7-phosphate; Validoxylamine A 7'-phosphate; 2-Amino-5-epi-valiolone; 2-Aminovalienone; Cetoniacytone B; Validamycin B; Valienol 1-phosphate; GDP-valienol; Valienol 7-phosphate

## Related pathways
Pentose phosphate pathway; Amino sugar and nucleotide sugar metabolism
